Pentose phosphate pathway in Hominimerdicola alba
Subsystem of . (ModelSEED/MicrobiomeNotebooks), a genome-scale metabolic model of Hominimerdicola alba. It holds 9 reactions and 12 genes.
The model file names no subsystems; reactions are grouped by the subsystem or pathway that their identifiers have in BiGG, VMH, KEGG or MetaCyc, so a group may be only a fragment of its pathway.

- ATP + 2-keto-3-deoxygluconate -> ADP + H+ + 2-Keto-3-deoxy-6-phosphogluconate in the cytosol. ATP:2-dehydro-3-deoxy-D-gluconate 6-phosphotransferase (EC 2.7.1.178, 2.7.1.45), encoded by OOIBGL_04050 or OOIBGL_06010 or OOIBGL_06045.
- 2-Keto-3-deoxy-6-phosphogluconate -> Pyruvate + Glyceraldehyde3-phosphate in the cytosol. 2-dehydro-3-deoxy-D-gluconate-6-phosphate D-glyceraldehyde-3-phosphate-lyase (EC 4.1.2.-, 4.1.2.14), encoded by OOIBGL_06005.
- 2-keto-3-deoxygluconate <-> Pyruvate + D-Glyceraldehyde in the cytosol. 2-dehydro-3-deoxy-D-gluconate D-glyceraldehyde-lyase (pyruvate-forming) (EC 4.1.2.-, 4.1.2.51), encoded by OOIBGL_06005.
- Glyceraldehyde3-phosphate + Sedoheptulose7-phosphate <-> D-fructose-6-phosphate + D-Erythrose4-phosphate in the cytosol. sedoheptulose-7-phosphate:D-glyceraldehyde-3-phosphate glyceronetransferase (EC 2.2.1.2), encoded by OOIBGL_07705.
- Glyceraldehyde3-phosphate + Sedoheptulose7-phosphate <-> ribose-5-phosphate + D-Xylulose5-phosphate in the cytosol. Sedoheptulose-7-phosphate:D-glyceraldehyde-3-phosphate glycolaldehyde transferase (EC 2.2.1.1), encoded by OOIBGL_10045 or OOIBGL_10050 or OOIBGL_10050 or OOIBGL_10045.
- ribose-5-phosphate <-> D-Ribulose5-phosphate in the cytosol. D-ribose-5-phosphate aldose-ketose-isomerase (EC 5.3.1.6), encoded by OOIBGL_09380.
- D-Ribulose5-phosphate <-> D-Xylulose5-phosphate in the cytosol. D-Ribulose-5-phosphate 3-epimerase (EC 5.1.3.1), encoded by OOIBGL_16250.
- Phosphate + D-Xylulose5-phosphate -> H2O + Glyceraldehyde3-phosphate + Acetylphosphate in the cytosol. D-Xylulose 5-phosphate D-glyceraldehyde-3-phosphate-lyase (adding phosphate; acetyl-phosphate-forming) (EC 4.1.2.22, 4.1.2.9), encoded by OOIBGL_07480.
- ATP + ribose-5-phosphate <-> AMP + H+ + PRPP in the cytosol. ATP:D-ribose-5-phosphate diphosphotransferase (EC 2.7.6.1), encoded by OOIBGL_11090 or OOIBGL_11415.